ER (cumbof/muODE): phenylethylamine degradation I
Organism: an organism or community that the file does not name
18 reactions and 1 gene.

- H2O + O2 + Tryptamine => NH3 + H2O2 + Indoleacetaldehyde in the cytosol. Tryptamine:oxygen oxidoreductase(deaminating)(flavin-containing) (EC 1.4.3.4), encoded by CP001107_1_2442.
- H2O + O2 + Tyramine => NH3 + H2O2 + 4-Hydroxyphenylacetaldehyde in the cytosol. Tyramine:oxygen oxidoreductase(deaminating)(flavin-containing) (EC 1.4.3.4), encoded by CP001107_1_2442.
- H2O + O2 + Aminoacetone => NH3 + H2O2 + 2-Oxopropanal in the cytosol. Aminoacetone:oxygen oxidoreductase(deaminating)(flavin-containing) (EC 1.4.3.4), encoded by CP001107_1_2442.
- H2O + O2 + Arterenol => NH3 + H2O2 + 3,4-Dihydroxymandelaldehyde in the cytosol. 4-[(1R)-2-Amino-1-hydroxyethyl]-1,2-benzenediol:oxygen oxidoreductase(deaminating)(flavin-containing) (EC 1.4.3.4), encoded by CP001107_1_2442.
- H2O + O2 + Phenethylamine => NH3 + H2O2 + alpha-Tolualdehyde in the cytosol. Phenethylamine:oxygen oxidoreductase (deaminating) (EC 1.4.3.4), encoded by CP001107_1_2442.
- H2O + O2 + Serotonin => NH3 + H2O2 + 5-Hydroxyindoleacetaldehyde in the cytosol. 5-Hydroxytryptamine:oxygen oxidoreductase(deaminating)(flavin-containing) (EC 1.4.3.4), encoded by CP001107_1_2442.
- H2O + O2 + L-Adrenaline => H2O2 + Methanamine + 3,4-Dihydroxymandelaldehyde in the cytosol. 4-[(1R)-1-Hydroxy-2-(methylamino)ethyl]-1,2-benzenediol:oxygen oxidoreductase(deaminating)(flavin-containing) (EC 1.4.3.4), encoded by CP001107_1_2442.
- H2O + O2 + N-Acetylputrescine => NH3 + H2O2 + N4-Acetylaminobutanal in the cytosol. N-Acetylputrescine:oxygen oxidoreductase(deaminating)(flavin-containing) (EC 1.4.3.4), encoded by CP001107_1_2442.
- H2O + O2 + Dopamine => NH3 + H2O2 + Protocatechuatealdehyde in the cytosol. 4-(2-Aminoethyl)-1,2-benzenediol:oxygen oxidoreductase(deaminating)(flavin-containing) (EC 1.4.3.4), encoded by CP001107_1_2442.
- H2O + O2 + 3-Methylhistamine => NH3 + H2O2 + Methylimidazoleacetaldehyde in the cytosol. N-Methylhistamine:oxygen oxidoreductase (deaminating) (copper-containing) (EC 1.4.3.4), encoded by CP001107_1_2442.
- H2O + O2 + 3-Methoxytyramine => NH3 + H2O2 + 3-Methoxy-4-hydroxyphenylacetaldehyde in the cytosol. 3-Methoxytyramine:oxygen oxidoreductase (deaminating) (copper-containing) (EC 1.4.3.4), encoded by CP001107_1_2442.
- H2O + O2 + L-Normetanephrine => NH3 + H2O2 + 3-Methoxy-4-hydroxyphenylglycolaldehyde in the cytosol. L-Normetanephrine:oxygen oxidoreductase (deaminating) (copper-containing) (EC 1.4.3.4), encoded by CP001107_1_2442.
- H2O + O2 + L-Metanephrine => H2O2 + Methanamine + 3-Methoxy-4-hydroxyphenylglycolaldehyde in the cytosol. L-Metanephrine:oxygen oxidoreductase (deaminating) (flavin-containing) (EC 1.4.3.4), encoded by CP001107_1_2442.
- O2 + 3-Hydroxykynurenamine => NH3 + H2O2 + Quinoline-4,8-diol in the cytosol. 3-Hydroxykynurenamine:oxygen oxidoreductase(deaminating)(flavin-containing) (EC 1.4.3.4), encoded by CP001107_1_2442.
- O2 + 5-Hydroxykynurenamine => NH3 + H2O2 + Quinoline-4,6-diol in the cytosol. 5-Hydroxykynurenamine:oxygen oxidoreductase(deaminating)(flavin-containing) (EC 1.4.3.4), encoded by CP001107_1_2442.
- H2O + O2 + Didemethylcitalopram => NH3 + H2O2 + Citalopram aldehyde in the cytosol. didemethylcitalopram:oxygen oxidoreductase(deaminating)(flavin-containing) (EC 1.4.3.4), encoded by CP001107_1_2442.
- H2O + O2 + Citalopram => H2O2 + Citalopram aldehyde + (CH3)2NH in the cytosol. Citalopram:oxygen oxidoreductase(deaminating)(flavin-containing) (EC 1.4.3.4), encoded by CP001107_1_2442.
- H2O + O2 + Demethylcitalopram => H2O2 + Methanamine + Citalopram aldehyde in the cytosol. Demethylcitalopram:oxygen oxidoreductase(deaminating)(flavin-containing) (EC 1.4.3.4), encoded by CP001107_1_2442.